4359 (SBRG/Pseudomonas_putida_GEMs): Cell Envelope Biosynthesis, LPS Biosynthesis
Organism: an organism or community that the file does not name
14 reactions and 6 genes.
The model file names no subsystems; reactions are grouped by the subsystem or pathway that their identifiers have in BiGG, VMH, KEGG or MetaCyc, so a group may be only a fragment of its pathway.

- Heptosyl heptosyl kdo2 lipidA from pseudomonas + UDPgalactose => Galactosyl heptosyl heptosyl kdo2 lipidA + H+ + UDP in the cytosol. galactosyltransferase LPS core synthesis galactosyl 1 3Hep1 heptosyl 1 3 heptosyl 1 5 kdo2 lipidA, encoded by PP_0343.
- Galactosyl heptosyl heptosyl kdo2 lipidA + UDPglucose => Glucosyl 1 4 galactosyl 1 3 heptosyl 1 3 heptosyl 1 5 kdo2 lipidA + H+ + UDP in the cytosol. glucosyltransferase LPS core synthesis glycosyl 1 4 galactosyl 1 3Hep1 heptosyl 1 3 heptosyl 1 5 kdo2 lipidA, encoded by PP_4943.
- ATP + Heptosyl heptosyl kdo2 lipidA from pseudomonas => ADP + H+ + Heptosyl 1 3 phospho 4 heptosyl 1 5 kdo2 lipidA in the cytosol. LPS heptose kinase I P putida LPS core synthesis, encoded by PP_0344.
- ATP + Heptosyl 1 3 phospho 4 heptosyl 1 5 kdo2 lipidA => ADP + H+ + Heptosyl 1 3 biphospho 2 4 heptosyl 1 5 kdo2 lipidA in the cytosol. LPS heptose kinase II Pputida LPS core synthesis, encoded by PP_0346.
- Heptosyl 1 3 biphospho 2 4 heptosyl 1 5 kdo2 lipidA + Phosphatidylethanolamine (dihexadec-9enoyl, n-C16:1) => 1,2-Diacyl-sn-glycerol (dihexadec-9-enoyl, n-C16:1) + Heptosyl 1 3 ethanolaminephosphate 2 phospho 4 heptosyl 1 5 kdo2 lipidA in the cytosol. phosphoethanolamine transferase c C161, no gene assigned.
- ATP + Heptosyl 1 3 ethanolaminephosphate 2 phospho 4 heptosyl 1 5 kdo2 lipidA => ADP + H+ + Phospho 6 heptosyl 1 3 ethanolaminephosphate 2 phospho 4 heptosyl 1 5 kdo2 lipidA in the cytosol. LPS heptose kinase III Pputida LPS core synthesis, encoded by PP_0346.
- Carbamoyl phosphate + Phospho 6 heptosyl 1 3 ethanolaminephosphate 2 phospho 4 heptosyl 1 5 kdo2 lipidA => H+ + Carbamyl 7 phospho 6 heptosyl 1 3 ethanolaminephosphate 2 phospho 4 heptosyl 1 5 kdo2 lipidA + Phosphate in the cytosol. LPS heptose carbamoyltransferase LPS core P putida synthesis, encoded by PP_4944.
- Carbamyl 7 phospho 6 heptosyl 1 3 ethanolaminephosphate 2 phospho 4 heptosyl 1 5 kdo2 lipidA + UDPgalactose => Galactosyl 1 3 LPS inner core kt + H+ + UDP in the cytosol. galactosyltransferase LPS core synthesis galactosyl 1 3Hep1 heptosyl 1 3 heptosyl 1 5 kdo2 lipidA, encoded by PP_0343.
- Galactosyl 1 3 LPS inner core kt + UDPglucose => Glucosyl 1 4 galactosyl 1 3 LPS iner core kt + H+ + UDP in the cytosol. glucosyltransferase LPS core synthesis glycosyl 1 4 galactosyl 1 3Hep1 heptosyl 1 3 heptosyl 1 5 kdo2 lipidA, encoded by PP_4943.
- L-Alanyl-tRNA(Ala) + Glucosyl 1 4 galactosyl 1 3 LPS iner core kt => Glucosyl 1 4 alanyl 2 galactosyl 1 3Hep1 heptosyl 1 3 heptosyl 1 5 kdo2 lipidA + TRNA(Ala) in the cytosol. LPS alanyltransferase LPS core Pputida synthesis, no gene assigned.
- Glucosyl 1 4 alanyl 2 galactosyl 1 3Hep1 heptosyl 1 3 heptosyl 1 5 kdo2 lipidA + UDPglucose => Glucosyl 1 3 glucosyl 1 4 alanyl 2 galactosyl 1 3Hep1 heptosyl 1 3 heptosyl 1 5 kdo2 lipidA + H+ + UDP in the cytosol. glycosyltransferase III LPS core synthesis glucosyl 1 3 glucosyl 1 4 alanyl 2 galactosyl 1 3Hep1 heptosyl 1 3 heptosyl 1 5 kdo2 lipidA, no gene assigned.
- Glucosyl 1 3 glucosyl 1 4 alanyl 2 galactosyl 1 3Hep1 heptosyl 1 3 heptosyl 1 5 kdo2 lipidA + UDPglucose => H+ + Lipopolysaccharide core Pputida + UDP in the cytosol. glycosyltransferase IV LPS core synthesis glucosyl 1 6 glucosyl 1 3 glucosyl 1 4 alanyl 2 galactosyl 1 3Hep1 heptosyl 1 3 heptosyl 1 5 kdo2 lipidA, no gene assigned.
- ATP [cytosol] + H2O [cytosol] + Lipopolysaccharide core Pputida [cytosol] => ADP [cytosol] + H+ [cytosol] + Lipopolysaccharide core Pputida [compartment p] + Phosphate [cytosol]. core oligosaccharide lipid A transport via ABC system periplasm, encoded by PP_4935.
- Heptosyl 1 3 biphospho 2 4 heptosyl 1 5 kdo2 lipidA + Phosphatidylethanolamine (dioctadec-11-enoyl, n-C18:1) => 1,2-Diacyl-sn-glycerol (dioctadec-11-enoyl, n-C18:1) + Heptosyl 1 3 ethanolaminephosphate 2 phospho 4 heptosyl 1 5 kdo2 lipidA in the cytosol. phosphoethanolamine transferase c C181, no gene assigned.

Genes: PP_4935, PP_0343, PP_4943, PP_4944, PP_0344, PP_0346